Pathway: Nucleotide metabolism - Vulgatibacter incomptus
KEGG pathway vin01232
Organism: Vulgatibacter incomptus (Prokaryotes > Bacteria > Myxococcota > Vulgatibacter)
Genes are placed on KEGG's reference pathway by orthology. The organism may not use every step.
Class: Pathway map

[Guanine ribonucleotide biosynthesis, IMP => GDP,GTP (module M00050, complete in this genome)]
Step 1: IMP => Xanthosine 5'-phosphate. IMP + NAD+ + H2O <=> Xanthosine 5'-phosphate + NADH + H+ (R01130, EC 1.1.1.205). Catalysed by IMP dehydrogenase: AKJ08_1293.
Step 2: Xanthosine 5'-phosphate => GMP. ATP + Xanthosine 5'-phosphate + Ammonia <=> AMP + Diphosphate + GMP (R01230, EC 6.3.5.2). Catalysed by GMP synthase (glutamine-hydrolysing): AKJ08_1294, AKJ08_2275. Alternatively: ATP + Xanthosine 5'-phosphate + L-Glutamine + H2O <=> AMP + Diphosphate + GMP + L-Glutamate (R01231, EC 6.3.5.2). Catalysed by GMP synthase (glutamine-hydrolysing): AKJ08_1294, AKJ08_2275.
Step 3: GMP <=> GDP. ATP + GMP <=> ADP + GDP (R00332, EC 2.7.4.8). Catalysed by guanylate kinase: AKJ08_1011.
Step 4: GDP <=> GTP. ATP + GDP <=> ADP + GTP (R00330, EC 2.7.4.6). Catalysed by nucleoside-diphosphate kinase: AKJ08_1397.

[Pyrimidine ribonucleotide biosynthesis, UMP => UDP/UTP,CDP/CTP (module M00052, complete in this genome)]
Step 1: UMP <=> UDP. ATP + UMP <=> ADP + UDP (R00158, EC 2.7.4.22). Catalysed by uridylate kinase: AKJ08_0665.
Step 2: UDP <=> UTP. ATP + UDP <=> ADP + UTP (R00156, EC 2.7.4.6). Catalysed by nucleoside-diphosphate kinase: AKJ08_1397.
Step 3: UTP => CTP. ATP + UTP + Ammonia <=> ADP + Orthophosphate + CTP (R00571, EC 6.3.4.2). Catalysed by CTP synthase: AKJ08_2918. Alternatively: ATP + UTP + L-Glutamine + H2O <=> ADP + Orthophosphate + CTP + L-Glutamate (R00573, EC 6.3.4.2). Catalysed by CTP synthase: AKJ08_2918.
Step 4: CTP <=> CDP. ATP + CDP <=> ADP + CTP (R00570, EC 2.7.4.6). Catalysed by nucleoside-diphosphate kinase: AKJ08_1397.

[Adenine ribonucleotide biosynthesis, IMP => ADP,ATP (module M00049, complete in this genome)]
Step 1: IMP => N6-(1,2-Dicarboxyethyl)-AMP. GTP + IMP + L-Aspartate <=> GDP + Orthophosphate + N6-(1,2-Dicarboxyethyl)-AMP (R01135, EC 6.3.4.4). Catalysed by adenylosuccinate synthase: AKJ08_0270.
Step 2: N6-(1,2-Dicarboxyethyl)-AMP => AMP. N6-(1,2-Dicarboxyethyl)-AMP <=> Fumarate + AMP (R01083, EC 4.3.2.2). Catalysed by adenylosuccinate lyase: AKJ08_0424.
Step 3: AMP <=> ADP. ATP + AMP <=> 2 ADP (R00127, EC 2.7.4.3). Catalysed by adenylate kinase: AKJ08_1955.
Step 4: ADP <=> ATP. ATP + NDP <=> ADP + Nucleoside triphosphate (R00331, EC 2.7.4.6). Catalysed by nucleoside-diphosphate kinase: AKJ08_1397.

[Deoxyribonucleotide biosynthesis, ADP/GDP/CDP/UDP => dATP/dGTP/dCTP/dUTP (module M00053, partly present)]
Step 1: ADP => dADP. dADP + Thioredoxin disulfide + H2O <=> Thioredoxin + ADP (R02017, EC 1.17.4.1). Catalysed by ribonucleoside-diphosphate reductase alpha chain: AKJ08_1379.
Step 2: dADP <=> dATP. ATP + dADP <=> ADP + dATP (R01137, EC 2.7.4.6). Catalysed by nucleoside-diphosphate kinase: AKJ08_1397.
Step 3: New starting compound: GDP => dGDP. dGDP + Thioredoxin disulfide + H2O <=> GDP + Thioredoxin (R02019, EC 1.17.4.1). Catalysed by ribonucleoside-diphosphate reductase alpha chain: AKJ08_1379.
Step 4: dGDP <=> dGTP. ATP + dGDP <=> ADP + dGTP (R01857, EC 2.7.4.6). Catalysed by nucleoside-diphosphate kinase: AKJ08_1397.
Step 5: New starting compound: CDP => dCDP. dCDP + Thioredoxin disulfide + H2O <=> Thioredoxin + CDP (R02024, EC 1.17.4.1). Catalysed by ribonucleoside-diphosphate reductase alpha chain: AKJ08_1379.
Step 6: dCDP <=> dCTP. ATP + dCDP <=> ADP + dCTP (R02326, EC 2.7.4.6). Catalysed by nucleoside-diphosphate kinase: AKJ08_1397.
Step 7: New starting compound: UDP <=> dUDP. dUDP + Thioredoxin disulfide + H2O <=> Thioredoxin + UDP (R02018, EC 1.17.4.1). Catalysed by ribonucleoside-diphosphate reductase alpha chain: AKJ08_1379.
Step 8: dUDP <=> dUTP. ATP + dUDP <=> ADP + dUTP (R02331, EC 2.7.4.6). Catalysed by nucleoside-diphosphate kinase: AKJ08_1397.

[Pyrimidine deoxyribonucleotide biosynthesis, UDP => dTTP (module M00938, partly present)]
Step 1: UDP <=> dUDP. Reaction R02018 (AKJ08_1379), as in step 7 of module M00053.
Step 2: dUDP <=> dUTP. Reaction R02331 (AKJ08_1397), as in step 8 of module M00053.
Step 3: dUTP => dUMP. dUTP + H2O <=> dUMP + Diphosphate (R02100, EC 3.6.1.23). Catalysed by dUTP diphosphatase: AKJ08_0417.
Step 4: dUMP => dTMP. dUMP + 5,10-Methylenetetrahydrofolate <=> Dihydrofolate + dTMP (R02101, EC 2.1.1.45). Catalysed by thymidylate synthase: AKJ08_0522.
Step 5: dTMP => dTDP. ATP + dTMP <=> ADP + dTDP (R02094, EC 2.7.4.9). Catalysed by dTMP kinase: AKJ08_0884.
Step 6: dTDP <=> dTTP. ATP + dTDP <=> ADP + dTTP (R02093, EC 2.7.4.6). Catalysed by nucleoside-diphosphate kinase: AKJ08_1397.

[Adenine ribonucleotide degradation, AMP => Urate (module M00958, partly present)]
Step 1: AMP => IMP. Reaction R00181. No gene is listed for this step.
Step 2: IMP => Inosine. IMP + H2O <=> Inosine + Orthophosphate (R01126, EC 3.1.3.5). Catalysed by 5'-nucleotidase / UDP-sugar diphosphatase: AKJ08_1599.
Step 3: From the substrate of step 1: AMP => Adenosine. AMP + H2O <=> Adenosine + Orthophosphate (R00183, EC 3.1.3.5). Catalysed by 5'-nucleotidase / UDP-sugar diphosphatase: AKJ08_1599.
Step 4: Adenosine => Inosine. Adenosine + H2O <=> Inosine + Ammonia (R01560, EC 3.5.4.4). Catalysed by purine-nucleoside/S-methyl-5'-thioadenosine phosphorylase / adenosine deaminase: AKJ08_1428.
Step 5: Inosine <=> Hypoxanthine. Inosine + Orthophosphate <=> Hypoxanthine + alpha-D-Ribose 1-phosphate (R01863, EC 2.4.2.1). Catalysed by purine-nucleoside phosphorylase: AKJ08_0681; purine-nucleoside/S-methyl-5'-thioadenosine phosphorylase / adenosine deaminase: AKJ08_1428.
Step 6: Hypoxanthine => Xanthine. Reaction R01768 or R01769. No gene is listed for this step.
Step 7: Xanthine => Urate. Reaction R02103 or R02107. No gene is listed for this step.

[Guanine ribonucleotide degradation, GMP => Urate (module M00959, partly present)]
Step 1: GMP => Guanosine. GMP + H2O <=> Guanosine + Orthophosphate (R01227, EC 3.1.3.5). Catalysed by 5'-nucleotidase / UDP-sugar diphosphatase: AKJ08_1599.
Step 2: Guanosine <=> Guanine. Guanosine + Orthophosphate <=> Guanine + alpha-D-Ribose 1-phosphate (R02147, EC 2.4.2.1). Catalysed by purine-nucleoside phosphorylase: AKJ08_0681; purine-nucleoside/S-methyl-5'-thioadenosine phosphorylase / adenosine deaminase: AKJ08_1428.
Step 3: Guanine => Xanthine. Guanine + H2O <=> Xanthine + Ammonia (R01676, EC 3.5.4.3). Catalysed by guanine deaminase: AKJ08_2980.
Step 4: Xanthine => Urate. Reaction R02103 or R02107. No gene is listed for this step.

[Further reactions]
Adenine <=> AMP. AMP + Diphosphate <=> Adenine + 5-Phospho-alpha-D-ribose 1-diphosphate (R00190, EC 2.4.2.7). Catalysed by adenine phosphoribosyltransferase: AKJ08_2989.
Hypoxanthine => IMP. IMP + Diphosphate <=> Hypoxanthine + 5-Phospho-alpha-D-ribose 1-diphosphate (R01132, EC 2.4.2.8). Catalysed by hypoxanthine phosphoribosyltransferase: AKJ08_2309.
dGMP => Deoxyguanosine. dGMP + H2O <=> Deoxyguanosine + Orthophosphate (R01968, EC 3.1.3.5). Catalysed by 5'-nucleotidase / UDP-sugar diphosphatase: AKJ08_1599.
Deoxyguanosine <=> Guanine. Deoxyguanosine + Orthophosphate <=> Guanine + 2-Deoxy-D-ribose 1-phosphate (R01969, EC 2.4.2.1). Catalysed by purine-nucleoside phosphorylase: AKJ08_0681.
Guanine => GMP. GMP + Diphosphate <=> Guanine + 5-Phospho-alpha-D-ribose 1-diphosphate (R01229, EC 2.4.2.8). Catalysed by hypoxanthine phosphoribosyltransferase: AKJ08_2309.
dGMP <=> dGDP. ATP + dGMP <=> ADP + dGDP (R02090, EC 2.7.4.8). Catalysed by guanylate kinase: AKJ08_1011.
UMP => Uridine. UMP + H2O <=> Uridine + Orthophosphate (R00963, EC 3.1.3.5). Catalysed by 5'-nucleotidase / UDP-sugar diphosphatase: AKJ08_1599.
Uridine <=> Uracil. Uridine + Orthophosphate <=> Uracil + alpha-D-Ribose 1-phosphate (R01876, EC 2.4.2.2). Catalysed by pyrimidine-nucleoside phosphorylase: AKJ08_0680.
CMP => Cytidine. CMP + H2O <=> Cytidine + Orthophosphate (R00511, EC 3.1.3.5). Catalysed by 5'-nucleotidase / UDP-sugar diphosphatase: AKJ08_1599.
CMP <=> CDP. ATP + CMP <=> ADP + CDP (R00512, EC 2.7.4.25). Catalysed by CMP/dCMP kinase: AKJ08_1923.
Cytidine => Uridine. Cytidine + H2O <=> Uridine + Ammonia (R01878, EC 3.5.4.5). Catalysed by cytidine deaminase: AKJ08_0682.
Cytidine <=> Cytosine. Cytidine + Orthophosphate <=> Cytosine + alpha-D-Ribose 1-phosphate (R02296, EC 2.4.2.2). Catalysed by pyrimidine-nucleoside phosphorylase: AKJ08_0680.
dCMP => dUMP. dCMP + H2O <=> dUMP + Ammonia (R01663, EC 3.5.4.12). Catalysed by dCMP deaminase: AKJ08_0743.
dUMP => dUDP. ATP + dUMP <=> ADP + dUDP (R02098, EC 2.7.4.9). Catalysed by dTMP kinase: AKJ08_0884.
dUMP => Deoxyuridine. dUMP + H2O <=> Deoxyuridine + Orthophosphate (R02102, EC 3.1.3.5). Catalysed by 5'-nucleotidase / UDP-sugar diphosphatase: AKJ08_1599.
dCMP => Deoxycytidine. dCMP + H2O <=> Deoxycytidine + Orthophosphate (R01664, EC 3.1.3.5). Catalysed by 5'-nucleotidase / UDP-sugar diphosphatase: AKJ08_1599.
dCMP <=> dCDP. ATP + dCMP <=> ADP + dCDP (R01665, EC 2.7.4.25). Catalysed by CMP/dCMP kinase: AKJ08_1923.
Deoxycytidine => Deoxyuridine. Deoxycytidine + H2O <=> Deoxyuridine + Ammonia (R02485, EC 3.5.4.5). Catalysed by cytidine deaminase: AKJ08_0682.
dTMP => Thymidine. dTMP + H2O <=> Thymidine + Orthophosphate (R01569, EC 3.1.3.5). Catalysed by 5'-nucleotidase / UDP-sugar diphosphatase: AKJ08_1599.
Thymidine <=> Thymine. Thymidine + Orthophosphate <=> Thymine + 2-Deoxy-D-ribose 1-phosphate (R01570, EC 2.4.2.2). Catalysed by pyrimidine-nucleoside phosphorylase: AKJ08_0680.
dTTP => dTMP. dTTP + H2O <=> dTMP + Diphosphate (R11323, EC 3.6.1.9, 3.6.1.-). Catalysed by nucleoside triphosphate diphosphatase: AKJ08_0980; nucleoside triphosphate pyrophosphatase: AKJ08_1596.
Adenosine <=> Adenine. Adenosine + Orthophosphate <=> Adenine + alpha-D-Ribose 1-phosphate (R01561, EC 2.4.2.1). Catalysed by purine-nucleoside phosphorylase: AKJ08_0681; purine-nucleoside/S-methyl-5'-thioadenosine phosphorylase / adenosine deaminase: AKJ08_1428.
Xanthine => Xanthosine 5'-phosphate. Xanthosine 5'-phosphate + Diphosphate <=> Xanthine + 5-Phospho-alpha-D-ribose 1-diphosphate (R02142, EC 2.4.2.8). Catalysed by hypoxanthine phosphoribosyltransferase: AKJ08_2309.
Xanthosine 5'-phosphate => Xanthosine. Xanthosine 5'-phosphate + H2O <=> Xanthosine + Orthophosphate (R02719, EC 3.1.3.5). Catalysed by 5'-nucleotidase / UDP-sugar diphosphatase: AKJ08_1599.
Xanthosine <=> Xanthine. Xanthosine + Orthophosphate <=> Xanthine + alpha-D-Ribose 1-phosphate (R02297, EC 2.4.2.1). Catalysed by purine-nucleoside phosphorylase: AKJ08_0681.
ATP => AMP. ATP + H2O <=> AMP + Diphosphate (R00087, EC 3.6.1.9). Catalysed by nucleoside triphosphate diphosphatase: AKJ08_0980.
GTP => GMP. GTP + H2O <=> GMP + Diphosphate (R00426, EC 3.6.1.9). Catalysed by nucleoside triphosphate diphosphatase: AKJ08_0980.
UTP => UMP. UTP + H2O <=> UMP + Diphosphate (R00662, EC 3.6.1.9, 3.6.1.-). Catalysed by nucleoside triphosphate diphosphatase: AKJ08_0980; nucleoside triphosphate pyrophosphatase: AKJ08_1596.
CTP => CMP. CTP + H2O <=> CMP + Diphosphate (R00515, EC 3.6.1.9, 3.6.1.-). Catalysed by nucleoside triphosphate diphosphatase: AKJ08_0980; nucleoside triphosphate pyrophosphatase: AKJ08_1596.
XTP => Xanthosine 5'-phosphate. XTP + H2O <=> Xanthosine 5'-phosphate + Diphosphate (R02720, EC 3.6.1.66). Catalysed by XTP/dITP diphosphohydrolase: AKJ08_0609.
dIDP <=> dITP. ATP + dIDP <=> ADP + dITP (R03530, EC 2.7.4.6). Catalysed by nucleoside-diphosphate kinase: AKJ08_1397.
dITP => 2'-Deoxyinosine 5'-phosphate. dITP + H2O <=> 2'-Deoxyinosine 5'-phosphate + Diphosphate (R03531, EC 3.6.1.66). Catalysed by XTP/dITP diphosphohydrolase: AKJ08_0609.
2'-Deoxyinosine 5'-phosphate => Deoxyinosine. 2'-Deoxyinosine 5'-phosphate + H2O <=> Deoxyinosine + Orthophosphate (R12958, EC 3.1.3.5). Catalysed by 5'-nucleotidase / UDP-sugar diphosphatase: AKJ08_1599.
Deoxyinosine <=> Hypoxanthine. Deoxyinosine + Orthophosphate <=> Hypoxanthine + 2-Deoxy-D-ribose 1-phosphate (R02748, EC 2.4.2.1). Catalysed by purine-nucleoside phosphorylase: AKJ08_0681.
IDP <=> ITP. ATP + IDP <=> ADP + ITP (R00722, EC 2.7.4.6). Catalysed by nucleoside-diphosphate kinase: AKJ08_1397.
dAMP <=> dADP. ATP + dAMP <=> ADP + dADP (R01547, EC 2.7.4.3). Catalysed by adenylate kinase: AKJ08_1955.
dAMP => Deoxyadenosine. dAMP + H2O <=> Deoxyadenosine + Orthophosphate (R02088, EC 3.1.3.5). Catalysed by 5'-nucleotidase / UDP-sugar diphosphatase: AKJ08_1599.
Deoxyadenosine <=> Adenine. Deoxyadenosine + Orthophosphate <=> Adenine + 2-Deoxy-D-ribose 1-phosphate (R02557, EC 2.4.2.1). Catalysed by purine-nucleoside phosphorylase: AKJ08_0681.

[Modules complete in this genome]
Adenine ribonucleotide biosynthesis, IMP => ADP,ATP (M00049)
Guanine ribonucleotide biosynthesis, IMP => GDP,GTP (M00050)
Pyrimidine ribonucleotide biosynthesis, UMP => UDP/UTP,CDP/CTP (M00052)
